One subsystem of GCA_013009555.1 (dienerlab/2026_strain_course), a genome-scale metabolic model of an organism or community that the file does not name: 3 reactions and 1 gene.

1. 3-oxoadipate:NAD+ oxidoreductase, EC 1.3.1.32
   H+ + NADH + Maleylacetate → NAD + 3-Oxoadipate  (cytosol)
   Genes: CP046176_1_517

2. 3-oxoadipate:NADP+ oxidoreductase, EC 1.3.1.32
   H+ + NADPH + Maleylacetate → NADP + 3-Oxoadipate  (cytosol)
   Genes: CP046176_1_517

3. maleylacetate reductase, EC 1.3.1.32
   H+ + NADH + 5-Methylmaleylacetate → NAD + 2-Methyl-3-oxoadipate  (cytosol)
   Genes: CP046176_1_517

Subsystem: 1,4-dichlorobenzene degradation